Cardiolipin Biosynthesis CL(13:0/i-16:0/i-16:0/a-21:0) (SMP0272555)

Organism: Mus musculus
Category: Metabolite Pathway / Metabolic

Summary:
Cardiolipin (CL) is an important component of the inner mitochondrial membrane where it constitutes about 20% of the total lipid composition. It is essential for the optimal function of numerous enzymes that are involved in mitochondrial energy metabolism (Wikipedia). Cardiolipin biosynthesis occurs mainly in the mitochondria, but there also exists an alternative synthesis route for CDP-diacylglycerol that takes place in the endoplasmic reticulum. This second route may supplement this pathway. All membrane-localized enzymes are coloured dark green in the image. First, dihydroxyacetone phosphate (or glycerone phosphate) from glycolysis is used by the cytosolic enzyme glycerol-3-phosphate dehydrogenase [NAD(+)] to synthesize sn-glycerol 3-phosphate. Second, the mitochondrial outer membrane enzyme glycerol-3-phosphate acyltransferase esterifies an acyl-group to the sn-1 position of sn-glycerol 3-phosphate to form 1-acyl-sn-glycerol 3-phosphate (lysophosphatidic acid or LPA). Third, the enzyme 1-acyl-sn-glycerol-3-phosphate acyltransferase converts LPA into phosphatidic acid (PA or 1,2-diacyl-sn-glycerol 3-phosphate) by esterifying an acyl-group to the sn-2 position of the glycerol backbone. PA is then transferred to the inner mitochondrial membrane to continue cardiolipin synthesis. Fourth, magnesium-dependent phosphatidate cytidylyltransferase catalyzes the conversion of PA into CDP-diacylglycerol. Fifth, CDP-diacylglycerol--glycerol-3-phosphate 3-phosphatidyltransferase synthesizes phosphatidylglycerophosphate (PGP). Sixth, phosphatidylglycerophosphatase and protein-tyrosine phosphatase dephosphorylates PGP to form phosphatidylglycerol (PG). Last, cardiolipin synthase catalyzes the synthesis of cardiolipin by transferring a phosphatidyl group from a second CDP-diacylglycerol to PG. It requires a divalent metal cation cofactor.

Reactions among these elements:
1. Dihydroxyacetone phosphate + NADH => Glycerol 3-phosphate + NAD; catalysed by Glycerol-3-phosphate dehydrogenase [NAD(+)], cytoplasmic (Gpd1)

Proteins:
Glycerol-3-phosphate dehydrogenase [NAD(+)], cytoplasmic (Gpd1, P13707); Glycerol-3-phosphate dehydrogenase [NAD(+)], cytoplasmic (Gpd1, Q5DTS5); 1-Acyl-sn-glycerol-3-phosphate acyltransferase epsilon (Agpat5, Q9D1E8); 1-acyl-sn-glycerol-3-phosphate acyltransferase epsilon (Agpat5, Q8CGN6); Phosphatidate cytidylyltransferase 2 (Cds2, Q99L43); Phosphatidate cytidylyltransferase 2 (Cds2, Q6NSU1); CDP-diacylglycerol--glycerol-3-phosphate 3-phosphatidyltransferase, mitochondrial (Pgs1, Q8BHF7); CDP-diacylglycerol--glycerol-3-phosphate 3-phosphatidyltransferase, mitochondrial (Pgs1, Q8R4R7); Phosphatidylglycerophosphatase and protein-tyrosine phosphatase 1 (Ptpmt1, Q66GT5); Phosphatidylglycerophosphatase and protein-tyrosine phosphatase 1 (Ptpmt1, Q9D622); Glycerol-3-phosphate acyltransferase; Cardiolipin synthase

Genes in the diagram:
Gpam, Crls1

Metabolites:
CDP-DG(i-16:0/a-21:0); Coenzyme A; Cytidine monophosphate; Cytidine triphosphate; Dihydroxyacetone phosphate; Glycerol 3-phosphate; Hydrogen Ion; Isohexadecanoyl-CoA; NAD; NADH; PG(16:0/16:0); Phosphate; Pyrophosphate; Tridecanoyl-CoA; Water

References:
PMID 3027100, PMID 3755721, PMID 3015943, PMID 1721057, PMID 16682971, PMID 16141072